Lactobacillus delbrueckii subsp. indicus strain JCM 15610 (Tjmoutinho/Lactobacillus): Pentose phosphate pathway
Organism: Lactobacillus delbrueckii subsp. indicus
10 reactions and 12 genes.
The model file names no subsystems; reactions are grouped by the subsystem or pathway that their identifiers have in BiGG, VMH, KEGG or MetaCyc, so a group may be only a fragment of its pathway.

1. ATP:D-ribose 5-phosphotransferase, EC 2.7.1.15
   ATP + D-Ribose ⇌ ADP + H+ + ribose-5-phosphate  (cytosol)
   Genes: 249265_._3_._peg_._1506 or 249265_._3_._peg_._1507 or 249265_._3_._peg_._504

2. ATP:D-ribose-5-phosphate diphosphotransferase, EC 2.7.6.1
   ATP + ribose-5-phosphate ⇌ AMP + H+ + PRPP  (cytosol)
   Genes: 249265_._3_._peg_._176 or 249265_._3_._peg_._326

3. ATP:(R)-glycerate 2-phosphotransferase, EC 2.7.1.-, 2.7.1.165, 2.7.1.31
   ATP + Glycerate ⇌ ADP + H+ + 2-Phospho-D-glycerate  (cytosol)
   Genes: 249265_._3_._peg_._47

4. Deoxyribokinase, EC 2.7.1.15
   ADP + H+ + deoxyribose-5-phosphate ⇌ ATP + Thyminose  (cytosol)
   Genes: 249265_._3_._peg_._1506 or 249265_._3_._peg_._1507 or 249265_._3_._peg_._504

5. beta-D-Glucose-6-phosphate:NADP+ 1-oxoreductase, EC 1.1.1.49
   NADP + beta-D-Glucose 6-phosphate ⇌ NADPH + H+ + 6-phospho-D-glucono-1-5-lactone  (cytosol)
   Genes: 249265_._3_._peg_._1432

6. 6-Phospho-D-glucono-1,5-lactone lactonohydrolase, EC 3.1.1.31
   H2O + 6-phospho-D-glucono-1-5-lactone → H+ + 6-Phospho-D-gluconate  (cytosol)
   Genes: 249265_._3_._peg_._558

7. 6-Phospho-D-gluconate:NADP+ 2-oxidoreductase (decarboxylating), EC 1.1.1.351, 1.1.1.44
   NADP + 6-Phospho-D-gluconate → NADPH + CO2 + D-Ribulose5-phosphate  (cytosol)
   Genes: 249265_._3_._peg_._1960

8. D-Ribulose-5-phosphate 3-epimerase, EC 5.1.3.1
   D-Ribulose5-phosphate ⇌ D-Xylulose5-phosphate  (cytosol)
   Genes: 249265_._3_._peg_._505 or 249265_._3_._peg_._1739

9. D-Xylulose 5-phosphate D-glyceraldehyde-3-phosphate-lyase (adding phosphate; acetyl-phosphate-forming), EC 4.1.2.22, 4.1.2.9
   Phosphate + D-Xylulose5-phosphate → H2O + Glyceraldehyde3-phosphate + Acetylphosphate  (cytosol)
   Genes: 249265_._3_._peg_._509

10. Sedoheptulose-7-phosphate:D-glyceraldehyde-3-phosphate glycolaldehyde transferase, EC 2.2.1.1
   Glyceraldehyde3-phosphate + Sedoheptulose7-phosphate → ribose-5-phosphate + D-Xylulose5-phosphate  (cytosol)